Pathway: Glycine, serine and threonine metabolism - Sorangium cellulosum So ce56
KEGG pathway scl00260
Organism: Sorangium cellulosum So ce56 (Prokaryotes > Bacteria > Myxococcota > Sorangium)
Projected from a reference pathway through KEGG orthologs, so not all of it need apply to this organism.
Class: Metabolism > Amino acid metabolism

[Threonine biosynthesis, aspartate => homoserine => threonine (module M00018, complete in this genome)]
Step 1: L-Aspartate => 4-Phospho-L-aspartate. ATP + L-Aspartate <=> ADP + 4-Phospho-L-aspartate (R00480, EC 2.7.2.4). Catalysed by aspartate kinase: lysC1 (sce2535), lysC2 (sce6246), sce9261.
Step 2: 4-Phospho-L-aspartate => L-Aspartate 4-semialdehyde. L-Aspartate 4-semialdehyde + Orthophosphate + NADP+ <=> 4-Phospho-L-aspartate + NADPH + H+ (R02291, EC 1.2.1.11). Catalysed by aspartate-semialdehyde dehydrogenase: asd (sce5347).
Step 3: L-Aspartate 4-semialdehyde <=> L-Homoserine. L-Homoserine + NAD+ <=> L-Aspartate 4-semialdehyde + NADH + H+ (R01773, EC 1.1.1.3). Catalysed by homoserine dehydrogenase: hom (sce4845). Alternatively: L-Homoserine + NADP+ <=> L-Aspartate 4-semialdehyde + NADPH + H+ (R01775, EC 1.1.1.3). Catalysed by homoserine dehydrogenase: hom.
Step 4: L-Homoserine => O-Phospho-L-homoserine. ATP + L-Homoserine <=> ADP + O-Phospho-L-homoserine (R01771, EC 2.7.1.39). Catalysed by homoserine kinase type II: sce0389.
Step 5: O-Phospho-L-homoserine => L-Threonine. O-Phospho-L-homoserine + H2O <=> L-Threonine + Orthophosphate (R01466, EC 4.2.3.1). Catalysed by threonine synthase: thrC (sce9206).

[Serine biosynthesis, glycerate-3P => serine (module M00020, complete in this genome)]
Step 1: 3-Phospho-D-glycerate <=> 3-Phosphonooxypyruvate. 3-Phospho-D-glycerate + NAD+ <=> 3-Phosphonooxypyruvate + NADH + H+ (R01513, EC 1.1.1.95). Catalysed by D-3-phosphoglycerate dehydrogenase / 2-oxoglutarate reductase: sce1526, serA1 (sce4153), serA2 (sce5802).
Step 2: 3-Phosphonooxypyruvate <=> O-Phospho-L-serine. O-Phospho-L-serine + 2-Oxoglutarate <=> 3-Phosphonooxypyruvate + L-Glutamate (R04173, EC 2.6.1.52). Catalysed by phosphoserine aminotransferase: serC (sce4397).
Step 3: O-Phospho-L-serine => L-Serine. O-Phospho-L-serine + H2O <=> L-Serine + Orthophosphate (R00582, EC 3.1.3.3). Catalysed by phosphoserine phosphatase: serB (sce0663).

[Glycine cleavage system (module M00621, complete in this genome)]
Step 1: Glycine + Lipoylprotein <=> [Protein]-S8-aminomethyldihydrolipoyllysine + CO2 (R03425, EC 1.4.4.2). Catalysed by glycine cleavage system P protein (glycine dehydrogenase) subunit 1: gcvP1 (sce2012); glycine cleavage system P protein (glycine dehydrogenase) subunit 2: gcvP2 (sce9164).
Step 2: [Protein]-S8-aminomethyldihydrolipoyllysine + Tetrahydrofolate <=> Dihydrolipoylprotein + 5,10-Methylenetetrahydrofolate + Ammonia (R04125, EC 2.1.2.10). Catalysed by glycine cleavage system T protein (aminomethyltransferase): gcvT1 (sce2014).
Step 3: Dihydrolipoylprotein => Lipoylprotein. Dihydrolipoylprotein + NAD+ <=> Lipoylprotein + NADH + H+ (R03815, EC 1.8.1.4). Catalysed by dihydrolipoyl dehydrogenase: pdhD (sce8000).
Step 4: From the substrate of step 2: Glycine + Tetrahydrofolate => Ammonia + 5,10-Methylenetetrahydrofolate. Glycine + Tetrahydrofolate + NAD+ <=> 5,10-Methylenetetrahydrofolate + Ammonia + CO2 + NADH + H+ (R01221, EC 1.4.1.27). Catalysed by glycine cleavage system P protein (glycine dehydrogenase) subunit 1: gcvP1; glycine cleavage system P protein (glycine dehydrogenase) subunit 2: gcvP2; dihydrolipoyl dehydrogenase: pdhD; glycine cleavage system T protein (aminomethyltransferase): gcvT1; glycine cleavage system H protein: sce2013.

[Cysteine biosynthesis, homocysteine + serine => cysteine (module M00338, complete in this genome)]
Step 1: L-Serine + L-Homocysteine => L-Cystathionine. L-Serine + L-Homocysteine <=> L-Cystathionine + H2O (R01290, EC 4.2.1.22). Catalysed by cystathionine beta-synthase: sce0438, cysB (sce8782).
Step 2: L-Cystathionine <=> L-Cysteine. L-Cystathionine + H2O <=> L-Cysteine + Ammonia + 2-Oxobutanoate (R01001, EC 4.4.1.1). Catalysed by cystathionine gamma-lyase: metB1 (sce6169).

[Further reactions]
* L-Aspartate 4-semialdehyde => L-2,4-Diaminobutanoate. L-Glutamate + L-Aspartate 4-semialdehyde <=> 2-Oxoglutarate + L-2,4-Diaminobutanoate (R06977, EC 2.6.1.76). Catalysed by diaminobutyrate-2-oxoglutarate transaminase: sce8254.
* Glycine <=> L-Serine. 5,10-Methylenetetrahydrofolate + Glycine + H2O <=> Tetrahydrofolate + L-Serine (R00945, EC 2.1.2.1). Catalysed by glycine hydroxymethyltransferase: glyA (sce6587).
* L-Serine => Pyruvate. L-Serine <=> Pyruvate + Ammonia (R00220, EC 4.3.1.17). Catalysed by L-serine dehydratase: sdaA (sce1868).
* L-2,4-Diaminobutanoate => 1,3-Diaminopropane. L-2,4-Diaminobutanoate <=> 1,3-Diaminopropane + CO2 (R07650, EC 4.1.1.86). Catalysed by L-2,4-diaminobutyrate decarboxylase: unnamed protein product (sce6892).
* L-Threonine <=> Glycine. L-Threonine <=> Glycine + Acetaldehyde (R00751, EC 4.1.2.48). Catalysed by threonine aldolase: ltaA (sce2044), sce8223.
* Glycine => Glyoxylate. Glycine + H2O + Oxygen <=> Glyoxylate + Ammonia + Hydrogen peroxide (R00366, EC 1.4.3.3). Catalysed by D-amino-acid oxidase: aao (sce5330).
* Glycine <=> L-2-Amino-3-oxobutanoic acid. Acetyl-CoA + Glycine <=> CoA + L-2-Amino-3-oxobutanoic acid (R00371, EC 2.3.1.29). Catalysed by glycine C-acetyltransferase: kbl (sce7278).
* Aminoacetone => Methylglyoxal. Aminoacetone + H2O + Oxygen <=> Methylglyoxal + Ammonia + Hydrogen peroxide (R02529, EC 1.4.3.4). Catalysed by monoamine oxidase: sce9156.
* Glycine <=> Glyoxylate. Glycine + 2-Oxoglutarate <=> Glyoxylate + L-Glutamate (R00372, EC 2.6.1.44). Catalysed by alanine-glyoxylate transaminase / serine-glyoxylate transaminase / serine-pyruvate transaminase: sce0442.
* Glycine <=> L-Allothreonine. L-Allothreonine <=> Glycine + Acetaldehyde (R06171, EC 4.1.2.48). Catalysed by threonine aldolase: ltaA, sce8223.
* L-Allothreonine => L-2-Amino-3-oxobutanoic acid. L-Allothreonine + NADP+ <=> L-2-Amino-3-oxobutanoic acid + NADPH + H+ (R10851, EC 1.1.1.381). Catalysed by 3-hydroxy acid dehydrogenase / malonic semialdehyde reductase: sce8093.
* L-Threonine => L-2-Amino-3-oxobutanoic acid. L-Threonine + NAD+ <=> L-2-Amino-3-oxobutanoic acid + NADH + H+ (R01465, EC 1.1.1.103). Catalysed by threonine 3-dehydrogenase: tdh (sce7277).
* L-Serine <=> Hydroxypyruvate. L-Serine + Pyruvate <=> Hydroxypyruvate + L-Alanine (R00585, EC 2.6.1.51). Catalysed by alanine-glyoxylate transaminase / serine-glyoxylate transaminase / serine-pyruvate transaminase: sce0442.
* L-Serine <=> Glycine. L-Serine + Glyoxylate <=> Hydroxypyruvate + Glycine (R00588, EC 2.6.1.45). Catalysed by alanine-glyoxylate transaminase / serine-glyoxylate transaminase / serine-pyruvate transaminase: sce0442.
* L-Serine => L-Cysteine. L-Serine + Hydrogen sulfide <=> L-Cysteine + H2O (R00891, EC 4.2.1.22). Catalysed by cystathionine beta-synthase: sce0438, cysB.
* L-Serine => Phosphatidylserine. CDP-diacylglycerol + L-Serine <=> CMP + Phosphatidylserine (R01800, EC 2.7.8.8). Catalysed by CDP-diacylglycerol---serine O-phosphatidyltransferase: pssA1 (sce1621), pssA2 (sce3637).
* L-Serine => L-Tryptophan. L-Serine + Indoleglycerol phosphate <=> L-Tryptophan + D-Glyceraldehyde 3-phosphate + H2O (R02722, EC 4.2.1.20). Catalysed by tryptophan synthase alpha chain: trpA (sce1103); tryptophan synthase beta chain: trpB (sce1102).
* D-Glycerate => 2-Phospho-D-glycerate. D-Glycerate + ATP <=> 2-Phospho-D-glycerate + ADP (R08572, EC 2.7.1.165). Catalysed by glycerate 2-kinase: glxK (sce3558); glycerate 2-kinase: sce2998.
* 2-Phospho-D-glycerate <=> 3-Phospho-D-glycerate (R01518, EC 5.4.2.12). Catalysed by 2,3-bisphosphoglycerate-independent phosphoglycerate mutase: pgm1 (sce1044), pgm2 (sce4502).

[Modules complete in this genome]
* Serine biosynthesis, glycerate-3P => serine (M00020)
* Cysteine biosynthesis, homocysteine + serine => cysteine (M00338)
* Threonine biosynthesis, aspartate => homoserine => threonine (M00018)
* Glycine cleavage system (M00621)
